Cofactor and Prosthetic Group Biosynthesis, Queuosine biosynthesis in an organism or community that the file does not name
Subsystem of CP070982 (sDiegoMart/coralme), a genome-scale metabolic model of an organism or community that the file does not name. It holds 9 reactions and 3 genes.
The model file names no subsystems; reactions are grouped by the subsystem or pathway that their identifiers have in BiGG, VMH, KEGG or MetaCyc, so a group may be only a fragment of its pathway.

- 7-aminomethyl-7-deazaguanine + TRNA(Asp) -> Guanine + TRNA Asp preQ1 modified in the cytosol. TRNA guanosine34 transglycosylase  trnaasp (EC 2.4.2.29), encoded by G_PA14_14600 [JYG34_04700].
- S-Adenosyl-L-methionine + TRNA Asp preQ1 modified -> 2 H+ + Adenine + L-Methionine + Trnaasp epoxyqueuosine34 in the cytosol. S adenosylmethioninetRNA ribosyltransferase isomerase  trnaasp (EC 2.4.99.17), encoded by G_PA14_14590 [JYG34_04695].
- H+ + NADH + Trnaasp epoxyqueuosine34 -> H2O + NAD+ + TRNA asp queuosine34 in the cytosol. Epoxyqueuosine reductase  trnaasp (EC 1.17.99.6), encoded by G_PA14_65400 [JYG34_23350].
- TRNA(Tyr) + 7-aminomethyl-7-deazaguanine -> Guanine + TRNA Tyr preQ1 modified in the cytosol. TRNA guanosine34 transglycosylase  trnatyr (EC 2.4.2.29), encoded by G_PA14_14600 [JYG34_04700].
- S-Adenosyl-L-methionine + TRNA Tyr preQ1 modified -> 2 H+ + Adenine + L-Methionine + Trnatyr epoxyqueuosine34 in the cytosol. S adenosylmethioninetRNA ribosyltransferase isomerase  trnatyr (EC 2.4.99.17), encoded by G_PA14_14590 [JYG34_04695].
- H+ + NADH + Trnatyr epoxyqueuosine34 -> H2O + NAD+ + TRNA tyr queuosine34 in the cytosol. Epoxyqueuosine reductase  trnatyr (EC 1.17.99.6), encoded by G_PA14_65400 [JYG34_23350].
- TRNA(His) + 7-aminomethyl-7-deazaguanine -> Guanine + L Histidyl tRNA His preQ1 modified in the cytosol. TRNA guanosine34 transglycosylase  trnahis (EC 2.4.2.29), encoded by G_PA14_14600 [JYG34_04700].
- S-Adenosyl-L-methionine + L Histidyl tRNA His preQ1 modified -> 2 H+ + Adenine + L-Methionine + L Histidyl tRNA His epoxyqueuosine34 in the cytosol. S adenosylmethioninetRNA ribosyltransferase isomerase  trnahis (EC 2.4.99.17), encoded by G_PA14_14590 [JYG34_04695].
- H+ + NADH + L Histidyl tRNA His epoxyqueuosine34 -> H2O + NAD+ + L Histidyl tRNA His queuosine34 in the cytosol. Epoxyqueuosine reductase  trnahis (EC 1.17.99.6), encoded by G_PA14_65400 [JYG34_23350].

Genes: G_PA14_14600, G_PA14_14590, G_PA14_65400